AGORA2 Bacillus mycoides AH621: Fatty acid synthesis
Organism: Bacillus mycoides AH621
127 reactions and 36 genes.

reaction | equation | compartment | EC | gene rule | PMID
2-methylpropionyl-ACPmalonyl-[acyl-carrier-protein] C-acyltransferase (decarboxylating) | 2-methylpropionyl-ACP,isobutyryl-ACP + H+ + Malonyl-[acyl-carrier protein] -> 4-methyl-3-oxo-pentanoyl-ACP + acyl carrier protein + CO2 | cytosol | 2.3.1.41 | BCERE0007_RS05580 and (BCERE0007_RS05575 or BCERE0007_RS09010) | -
4-methyl-3-oxo-pentanoyl-ACPNADP+ oxidoreductase | 4-methyl-3-oxo-pentanoyl-ACP + H+ + NADPH <-> 4-methyl-3-hydroxy-pentanoyl-ACP + NADP+ | cytosol | 1.1.1.100 | BCERE0007_RS18120 or BCERE0007_RS21280 or BCERE0007_RS16410 or BCERE0007_RS10595 or BCERE0007_RS16995 or BCERE0007_RS00775 or BCERE0007_RS09165 | -
3-methylbutanoyl-ACPmalonyl-[acyl-carrier-protein] C-acyltransferase (decarboxylating) | 3-methylbutanoyl-ACP,isovaleryl-ACP + H+ + Malonyl-[acyl-carrier protein] -> 5-methyl-3-oxo-hexanoyl-ACP + acyl carrier protein + CO2 | cytosol | 2.3.1.41 | (BCERE0007_RS05575 or BCERE0007_RS09010) and BCERE0007_RS05580 | -
5-methyl-3-oxo-hexanoyl-ACPNADP+ oxidoreductase | 5-methyl-3-oxo-hexanoyl-ACP + H+ + NADPH <-> 5-methyl-3-hydroxy-hexanoyl-ACP + NADP+ | cytosol | 1.1.1.100 | BCERE0007_RS16410 or BCERE0007_RS21280 or BCERE0007_RS18120 or BCERE0007_RS10595 or BCERE0007_RS00775 or BCERE0007_RS09165 or BCERE0007_RS16995 | -
5-methyl-3-hydroxy-hexanoyl-ACP hydro-lyase | 5-methyl-3-hydroxy-hexanoyl-ACP -> 5-methyl-trans-hex-2-enoyl-ACP + H2O | cytosol | 4.2.1.59 | - | -
5-methyl-trans-hex-2-enoyl-ACPNAD+ oxidoreductase (A-specific) | 5-methyl-trans-hex-2-enoyl-ACP + H+ + NADH -> 5-methyl-hexanoyl-ACP + NAD+ | cytosol | 1.3.1.9 | BCERE0007_RS05790 | -
5-methyl-hexanoyl-ACPmalonyl-[acyl-carrier-protein] C-acyltransferase (decarboxylating) | 5-methyl-hexanoyl-ACP + H+ + Malonyl-[acyl-carrier protein] -> 7-methyl-3-oxo-octanoyl-ACP + acyl carrier protein + CO2 | cytosol | 2.3.1.41 | (BCERE0007_RS09010 or BCERE0007_RS05575) and BCERE0007_RS05580 | -
7-methyl-3-oxo-octanoyl-ACPNADP+ oxidoreductase | 7-methyl-3-oxo-octanoyl-ACP + H+ + NADPH <-> 7-methyl-3-hydroxy-octanoyl-ACP + NADP+ | cytosol | 1.1.1.100 | BCERE0007_RS10595 or BCERE0007_RS18120 or BCERE0007_RS21280 or BCERE0007_RS16410 or BCERE0007_RS16995 or BCERE0007_RS00775 or BCERE0007_RS09165 | -
7-methyl-3-hydroxy-octanoyl-ACP hydro-lyase | 7-methyl-3-hydroxy-octanoyl-ACP -> 7-methyl-trans-oct-2-enoyl-ACP + H2O | cytosol | 4.2.1.59 | - | -
7-methyl-trans-oct-2-enoyl-ACPNAD+ oxidoreductase (A-specific) | 7-methyl-trans-oct-2-enoyl-ACP + H+ + NADH -> 7-methyl-octanoyl-ACP + NAD+ | cytosol | 1.3.1.9 | BCERE0007_RS05790 | -
7-methyl-octanoyl-ACPmalonyl-[acyl-carrier-protein] C-acyltransferase (decarboxylating) | 7-methyl-octanoyl-ACP + H+ + Malonyl-[acyl-carrier protein] -> 9-methyl-3-oxo-decanoyl-ACP + acyl carrier protein + CO2 | cytosol | 2.3.1.41 | BCERE0007_RS05580 and (BCERE0007_RS09010 or BCERE0007_RS05575) | -
9-methyl-3-oxo-decanoyl-ACPNADP+ oxidoreductase | 9-methyl-3-oxo-decanoyl-ACP + H+ + NADPH <-> 9-methyl-3-hydroxy-decanoyl-ACP + NADP+ | cytosol | 1.1.1.100 | BCERE0007_RS00775 or BCERE0007_RS09165 or BCERE0007_RS16995 or BCERE0007_RS16410 or BCERE0007_RS21280 or BCERE0007_RS18120 or BCERE0007_RS10595 | -
9-methyl-3-hydroxy-decanoyl-ACP hydro-lyase | 9-methyl-3-hydroxy-decanoyl-ACP -> 9-methyl-trans-dec-2-enoyl-ACP + H2O | cytosol | 4.2.1.59 | - | -
9-methyl-trans-dec-2-enoyl-ACPNAD+ oxidoreductase (A-specific) | 9-methyl-trans-dec-2-enoyl-ACP + H+ + NADH -> 9-methyl-decanoyl-ACP + NAD+ | cytosol | 1.3.1.9 | BCERE0007_RS05790 | -
9-methyl-decanoyl-ACPmalonyl-[acyl-carrier-protein] C-acyltransferase (decarboxylating) | 9-methyl-decanoyl-ACP + H+ + Malonyl-[acyl-carrier protein] -> 11-methyl-3-oxo-dodecanoyl-ACP + acyl carrier protein + CO2 | cytosol | 2.3.1.41 | BCERE0007_RS05580 and (BCERE0007_RS09010 or BCERE0007_RS05575) | -
11-methyl-3-oxo-dodecanoyl-ACPNADP+ oxidoreductase | 11-methyl-3-oxo-dodecanoyl-ACP + H+ + NADPH <-> 11-methyl-3-hydroxy-dodecanoyl-ACP + NADP+ | cytosol | 1.1.1.100 | BCERE0007_RS09165 or BCERE0007_RS00775 or BCERE0007_RS16995 or BCERE0007_RS16410 or BCERE0007_RS21280 or BCERE0007_RS18120 or BCERE0007_RS10595 | -
11-methyl-3-hydroxy-dodecanoyl-ACP hydro-lyase | 11-methyl-3-hydroxy-dodecanoyl-ACP -> 11-methyl-trans-dodec-2-enoyl-ACP + H2O | cytosol | 4.2.1.59 | - | -
11-methyl-trans-dodec-2-enoyl-ACPNAD+ oxidoreductase (A-specific) | 11-methyl-trans-dodec-2-enoyl-ACP + H+ + NADH -> 11-methyl-dodecanoyl-ACP + NAD+ | cytosol | 1.3.1.9 | BCERE0007_RS05790 | -
11-methyl-dodecanoyl-ACPmalonyl-[acyl-carrier-protein] C-acyltransferase (decarboxylating) | 11-methyl-dodecanoyl-ACP + H+ + Malonyl-[acyl-carrier protein] -> 13-methyl-3-oxo-tetra-decanoyl-ACP + acyl carrier protein + CO2 | cytosol | 2.3.1.41 | BCERE0007_RS05580 and (BCERE0007_RS09010 or BCERE0007_RS05575) | -
13-methyl-3-oxo-tetra-decanoyl-ACPNADP+ oxidoreductase | 13-methyl-3-oxo-tetra-decanoyl-ACP + H+ + NADPH <-> 13-methyl-3-hydroxy-tetra-decanoyl-ACP + NADP+ | cytosol | 1.1.1.100 | BCERE0007_RS09165 or BCERE0007_RS00775 or BCERE0007_RS16995 or BCERE0007_RS16410 or BCERE0007_RS21280 or BCERE0007_RS18120 or BCERE0007_RS10595 | -
13-methyl-3-hydroxy-tetra-decanoyl-ACP hydro-lyase | 13-methyl-3-hydroxy-tetra-decanoyl-ACP -> 13-methyl-trans-tetra-dec-2-enoyl-ACP + H2O | cytosol | 4.2.1.59 | - | -
13-methyl-trans-tetra-dec-2-enoyl-ACPNAD+ oxidoreductase (A-specific) | 13-methyl-trans-tetra-dec-2-enoyl-ACP + H+ + NADH -> 13-methyl-tetra-decanoyl-ACP + NAD+ | cytosol | 1.3.1.9 | BCERE0007_RS05790 | -
13-methyl-tetra-decanoyl-ACPmalonyl-[acyl-carrier-protein] C-acyltransferase (decarboxylating) | 13-methyl-tetra-decanoyl-ACP + H+ + Malonyl-[acyl-carrier protein] -> 15-methyl-3-oxo-hexa-decanoyl-ACP + acyl carrier protein + CO2 | cytosol | 2.3.1.41 | BCERE0007_RS05580 and (BCERE0007_RS05575 or BCERE0007_RS09010) | -
15-methyl-3-oxo-hexa-decanoyl-ACPNADP+ oxidoreductase | 15-methyl-3-oxo-hexa-decanoyl-ACP + H+ + NADPH <-> 15-methyl-3-hydroxy-hexa-decanoyl-ACP + NADP+ | cytosol | 1.1.1.100 | BCERE0007_RS21280 or BCERE0007_RS16410 or BCERE0007_RS18120 or BCERE0007_RS10595 or BCERE0007_RS09165 or BCERE0007_RS00775 or BCERE0007_RS16995 | -
15-methyl-3-hydroxy-hexa-decanoyl-ACP hydro-lyase | 15-methyl-3-hydroxy-hexa-decanoyl-ACP -> 15-methyl-trans-hexa-dec-2-enoyl-ACP + H2O | cytosol | 4.2.1.59 | - | -
15-methyl-trans-hexa-dec-2-enoyl-ACPNAD+ oxidoreductase (A-specific) | 15-methyl-trans-hexa-dec-2-enoyl-ACP + H+ + NADH -> 15-methyl-hexa-decanoyl-ACP + NAD+ | cytosol | 1.3.1.9 | BCERE0007_RS05790 | -
4-methyl-3-oxo-hexanoyl-ACPmalonyl-[acyl-carrier-protein] C-acyltransferase (decarboxylating) | 2-methylbutanoyl-ACP,2-methylbutyryl-ACP + H+ + Malonyl-[acyl-carrier protein] -> 4-methyl-3-oxo-hexanoyl-ACP + acyl carrier protein + CO2 | cytosol | 2.3.1.41 | (BCERE0007_RS09010 or BCERE0007_RS05575) and BCERE0007_RS05580 | -
4-methyl-3-oxo-hexanoyl-ACPNADP+ oxidoreductase | 4-methyl-3-oxo-hexanoyl-ACP + H+ + NADPH <-> 4-methyl-3-hydroxy-hexanoyl-ACP + NADP+ | cytosol | 1.1.1.100 | BCERE0007_RS18120 or BCERE0007_RS21280 or BCERE0007_RS16410 or BCERE0007_RS10595 or BCERE0007_RS16995 or BCERE0007_RS00775 or BCERE0007_RS09165 | -
4-methyl-3-hydroxy-hexanoyl-ACP hydro-lyase | 4-methyl-3-hydroxy-hexanoyl-ACP -> 4-methyl-trans-hex-2-enoyl-ACP + H2O | cytosol | 4.2.1.59 | - | -
4-methyl-trans-hex-2-enoyl-ACPNAD+ oxidoreductase (A-specific) | 4-methyl-trans-hex-2-enoyl-ACP + H+ + NADH -> 4-methyl-hexanoyl-ACP + NAD+ | cytosol | 1.3.1.9 | BCERE0007_RS05790 | -
4-methyl-hexanoyl-ACPmalonyl-[acyl-carrier-protein] C-acyltransferase (decarboxylating) | 4-methyl-hexanoyl-ACP + H+ + Malonyl-[acyl-carrier protein] -> 6-methyl-3-oxo-octanoyl-ACP + acyl carrier protein + CO2 | cytosol | 2.3.1.41 | (BCERE0007_RS05575 or BCERE0007_RS09010) and BCERE0007_RS05580 | -
6-methyl-3-oxo-octanoyl-ACPNADP+ oxidoreductase | 6-methyl-3-oxo-octanoyl-ACP + H+ + NADPH <-> 6-methyl-3-hydroxy-octanoyl-ACP + NADP+ | cytosol | 1.1.1.100 | BCERE0007_RS00775 or BCERE0007_RS09165 or BCERE0007_RS16995 or BCERE0007_RS10595 or BCERE0007_RS21280 or BCERE0007_RS16410 or BCERE0007_RS18120 | -
6-methyl-3-hydroxy-octanoyl-ACP hydro-lyase | 6-methyl-3-hydroxy-octanoyl-ACP -> 6-methyl-trans-oct-2-enoyl-ACP + H2O | cytosol | 4.2.1.59 | - | -
6-methyl-trans-oct-2-enoyl-ACPNAD+ oxidoreductase (A-specific) | 6-methyl-trans-oct-2-enoyl-ACP + H+ + NADH -> 6-methyl-octanoyl-ACP + NAD+ | cytosol | 1.3.1.9 | BCERE0007_RS05790 | -
6-methyl-octanoyl-ACPmalonyl-[acyl-carrier-protein] C-acyltransferase (decarboxylating) | 6-methyl-octanoyl-ACP + H+ + Malonyl-[acyl-carrier protein] -> 8-methyl-3-oxo-decanoyl-ACP + acyl carrier protein + CO2 | cytosol | 2.3.1.41 | (BCERE0007_RS09010 or BCERE0007_RS05575) and BCERE0007_RS05580 | -
8-methyl-3-oxo-decanoyl-ACPNADP+ oxidoreductase | 8-methyl-3-oxo-decanoyl-ACP + H+ + NADPH <-> 8-methyl-3-hydroxy-decanoyl-ACP + NADP+ | cytosol | 1.1.1.100 | BCERE0007_RS09165 or BCERE0007_RS00775 or BCERE0007_RS16995 or BCERE0007_RS10595 or BCERE0007_RS21280 or BCERE0007_RS16410 or BCERE0007_RS18120 | -
8-methyl-3-hydroxy-decanoyl-ACP hydro-lyase | 8-methyl-3-hydroxy-decanoyl-ACP -> 8-methyl-trans-dec-2-enoyl-ACP + H2O | cytosol | 4.2.1.59 | - | -
8-methyl-trans-dec-2-enoyl-ACPNAD+ oxidoreductase (A-specific) | 8-methyl-trans-dec-2-enoyl-ACP + H+ + NADH -> 8-methyl-decanoyl-ACP + NAD+ | cytosol | 1.3.1.9 | BCERE0007_RS05790 | -
8-methyl-decanoyl-ACPmalonyl-[acyl-carrier-protein] C-acyltransferase (decarboxylating) | 8-methyl-decanoyl-ACP + H+ + Malonyl-[acyl-carrier protein] -> 10-methyl-3-oxo-dodecanoyl-ACP + acyl carrier protein + CO2 | cytosol | 2.3.1.41 | (BCERE0007_RS09010 or BCERE0007_RS05575) and BCERE0007_RS05580 | -
10-methyl-3-oxo-dodecanoyl-ACPNADP+ oxidoreductase | 10-methyl-3-oxo-dodecanoyl-ACP + H+ + NADPH <-> 10-methyl-3-hydroxy-dodecanoyl-ACP + NADP+ | cytosol | 1.1.1.100 | BCERE0007_RS09165 or BCERE0007_RS00775 or BCERE0007_RS16995 or BCERE0007_RS21280 or BCERE0007_RS16410 or BCERE0007_RS18120 or BCERE0007_RS10595 | -
10-methyl-3-hydroxy-dodecanoyl-ACP hydro-lyase | 10-methyl-3-hydroxy-dodecanoyl-ACP -> 10-methyl-trans-dodec-2-enoyl-ACP + H2O | cytosol | 4.2.1.59 | - | -
10-methyl-trans-dodec-2-enoyl-ACPNAD+ oxidoreductase (A-specific) | 10-methyl-trans-dodec-2-enoyl-ACP + H+ + NADH -> 10-methyl-dodecanoyl-ACP + NAD+ | cytosol | 1.3.1.9 | BCERE0007_RS05790 | -
10-methyl-dodecanoyl-ACPmalonyl-[acyl-carrier-protein] C-acyltransferase (decarboxylating) | 10-methyl-dodecanoyl-ACP + H+ + Malonyl-[acyl-carrier protein] -> 12-methyl-3-oxo-tetra-decanoyl-ACP + acyl carrier protein + CO2 | cytosol | 2.3.1.41 | BCERE0007_RS05580 and (BCERE0007_RS05575 or BCERE0007_RS09010) | -
12-methyl-3-oxo-tetra-decanoyl-ACPNADP+ oxidoreductase | 12-methyl-3-oxo-tetra-decanoyl-ACP + H+ + NADPH <-> 12-methyl-3-hydroxy-tetra-decanoyl-ACP + NADP+ | cytosol | 1.1.1.100 | BCERE0007_RS16995 or BCERE0007_RS09165 or BCERE0007_RS00775 or BCERE0007_RS18120 or BCERE0007_RS16410 or BCERE0007_RS21280 or BCERE0007_RS10595 | -
12-methyl-3-hydroxy-tetra-decanoyl-ACP hydro-lyase | 12-methyl-3-hydroxy-tetra-decanoyl-ACP -> 12-methyl-trans-tetra-dec-2-enoyl-ACP + H2O | cytosol | 4.2.1.59 | - | -
12-methyl-trans-tetra-dec-2-enoyl-ACPNAD+ oxidoreductase (A-specific) | 12-methyl-trans-tetra-dec-2-enoyl-ACP + H+ + NADH -> 12-methyl-tetra-decanoyl-ACP + NAD+ | cytosol | 1.3.1.9 | BCERE0007_RS05790 | -
12-methyl-tetra-decanoyl-ACPmalonyl-[acyl-carrier-protein] C-acyltransferase (decarboxylating) | 12-methyl-tetra-decanoyl-ACP + H+ + Malonyl-[acyl-carrier protein] -> 14-methyl-3-oxo-hexa-decanoyl-ACP + acyl carrier protein + CO2 | cytosol | 2.3.1.41 | BCERE0007_RS05580 and (BCERE0007_RS05575 or BCERE0007_RS09010) | -
14-methyl-3-oxo-hexa-decanoyl-ACPNADP+ oxidoreductase | 14-methyl-3-oxo-hexa-decanoyl-ACP + H+ + NADPH <-> 14-methyl-3-hydroxy-hexa-decanoyl-ACP + NADP+ | cytosol | 1.1.1.100 | BCERE0007_RS16410 or BCERE0007_RS21280 or BCERE0007_RS18120 or BCERE0007_RS10595 or BCERE0007_RS00775 or BCERE0007_RS09165 or BCERE0007_RS16995 | -
14-methyl-3-hydroxy-hexa-decanoyl-ACP hydro-lyase | 14-methyl-3-hydroxy-hexa-decanoyl-ACP -> 14-methyl-trans-hexa-dec-2-enoyl-ACP + H2O | cytosol | 4.2.1.59 | - | -
14-methyl-trans-hexa-dec-2-enoyl-ACPNAD+ oxidoreductase (A-specific) | 14-methyl-trans-hexa-dec-2-enoyl-ACP + H+ + NADH -> 14-methyl-hexa-decanoyl-ACP + NAD+ | cytosol | 1.3.1.9 | BCERE0007_RS05790 | -
10-methyl-trans-undec-2-enoyl-ACPNAD+ oxidoreductase (A-specific) | 10-methyl-trans-undec-2-enoyl-ACP + H+ + NADH -> 10-methyl-undecanoyl-ACP + NAD+ | cytosol | 1.3.1.9 | BCERE0007_RS05790 | -
10-methyl-undecanoyl-ACPmalonyl-[acyl-carrier-protein] C-acyltransferase (decarboxylating) | 10-methyl-undecanoyl-ACP + H+ + Malonyl-[acyl-carrier protein] -> 12-methyl-3-oxo-tridecanoyl-ACP + acyl carrier protein + CO2 | cytosol | 2.3.1.41 | (BCERE0007_RS09010 or BCERE0007_RS05575) and BCERE0007_RS05580 | -
12-methyl-3-oxo-tridecanoyl-ACPNADP+ oxidoreductase | 12-methyl-3-oxo-tridecanoyl-ACP + H+ + NADPH <-> 12-methyl-3-hydroxy-tridecanoyl-ACP + NADP+ | cytosol | 1.1.1.100 | BCERE0007_RS21280 or BCERE0007_RS16410 or BCERE0007_RS18120 or BCERE0007_RS10595 or BCERE0007_RS00775 or BCERE0007_RS09165 or BCERE0007_RS16995 | -
12-methyl-trans-tridec-2-enoyl-ACPNAD+ oxidoreductase (A-specific) | 12-methyl-trans-tridec-2-enoyl-ACP + H+ + NADH -> 12-methyl-tridecanoyl-ACP + NAD+ | cytosol | 1.3.1.9 | BCERE0007_RS05790 | -
12-methyl-tridecanoyl-ACPmalonyl-[acyl-carrier-protein] C-acyltransferase (decarboxylating) | 12-methyl-tridecanoyl-ACP + H+ + Malonyl-[acyl-carrier protein] -> 14-methyl-3-oxo-pentadecanoyl-ACP + acyl carrier protein + CO2 | cytosol | 2.3.1.41 | BCERE0007_RS05580 and (BCERE0007_RS05575 or BCERE0007_RS09010) | -
14-methyl-3-oxo-pentadecanoyl-ACPNADP+ oxidoreductase | 14-methyl-3-oxo-pentadecanoyl-ACP + H+ + NADPH <-> 14-methyl-3-hydroxy-pentadecanoyl-ACP + NADP+ | cytosol | 1.1.1.100 | BCERE0007_RS09165 or BCERE0007_RS00775 or BCERE0007_RS16995 or BCERE0007_RS16410 or BCERE0007_RS21280 or BCERE0007_RS18120 or BCERE0007_RS10595 | -
14-methyl-trans-pentadec-2-enoyl-ACPNAD+ oxidoreductase (A-specific) | 14-methyl-trans-pentadec-2-enoyl-ACP + H+ + NADH -> 14-methyl-pentadecanoyl-ACP + NAD+ | cytosol | 1.3.1.9 | BCERE0007_RS05790 | -
4-methyl-trans-pent-2-enoyl-ACPNAD+ oxidoreductase (A-specific) | 4-methyl-trans-pent-2-enoyl-ACP + H+ + NADH -> 4-methyl-pentanoyl-ACP + NAD+ | cytosol | 1.3.1.9 | BCERE0007_RS05790 | -
4-methyl-pentanoyl-ACPmalonyl-[acyl-carrier-protein] C-acyltransferase (decarboxylating) | 4-methyl-pentanoyl-ACP + H+ + Malonyl-[acyl-carrier protein] -> 6-methyl-3-oxo-heptanoyl-ACP + acyl carrier protein + CO2 | cytosol | 2.3.1.41 | BCERE0007_RS05580 and (BCERE0007_RS09010 or BCERE0007_RS05575) | -
6-methyl-3-oxo-heptanoyl-ACPNADP+ oxidoreductase | 6-methyl-3-oxo-heptanoyl-ACP + H+ + NADPH <-> 6-methyl-3-hydroxy-heptanoyl-ACP + NADP+ | cytosol | 1.1.1.100 | BCERE0007_RS21280 or BCERE0007_RS16410 or BCERE0007_RS18120 or BCERE0007_RS10595 or BCERE0007_RS09165 or BCERE0007_RS00775 or BCERE0007_RS16995 | -
6-methyl-trans-hept-2-enoyl-ACPNAD+ oxidoreductase (A-specific) | 6-methyl-trans-hept-2-enoyl-ACP + H+ + NADH -> 6-methyl-heptanoyl-ACP + NAD+ | cytosol | 1.3.1.9 | BCERE0007_RS05790 | -
6-methyl-heptanoyl-ACPmalonyl-[acyl-carrier-protein] C-acyltransferase (decarboxylating) | 6-methyl-heptanoyl-ACP + H+ + Malonyl-[acyl-carrier protein] -> 8-methyl-3-oxo-nonanoyl-ACP + acyl carrier protein + CO2 | cytosol | 2.3.1.41 | (BCERE0007_RS09010 or BCERE0007_RS05575) and BCERE0007_RS05580 | -
8-methyl-3-oxo-nonanoyl-ACPNADP+ oxidoreductase | 8-methyl-3-oxo-nonanoyl-ACP + H+ + NADPH <-> 8-methyl-3-hydroxy-nonanoyl-ACP + NADP+ | cytosol | 1.1.1.100 | BCERE0007_RS18120 or BCERE0007_RS16410 or BCERE0007_RS21280 or BCERE0007_RS10595 or BCERE0007_RS16995 or BCERE0007_RS09165 or BCERE0007_RS00775 | -
8-methyl-trans-non-2-enoyl-ACPNAD+ oxidoreductase (A-specific) | 8-methyl-trans-non-2-enoyl-ACP + H+ + NADH -> 8-methyl-nonanoyl-ACP + NAD+ | cytosol | 1.3.1.9 | BCERE0007_RS05790 | -
8-methyl-nonanoyl-ACPmalonyl-[acyl-carrier-protein] C-acyltransferase (decarboxylating) | 8-methyl-nonanoyl-ACP + H+ + Malonyl-[acyl-carrier protein] -> 10-methyl-3-oxo-undecanoyl-ACP + acyl carrier protein + CO2 | cytosol | 2.3.1.41 | BCERE0007_RS05580 and (BCERE0007_RS09010 or BCERE0007_RS05575) | -
10-methyl-3-oxo-undecanoyl-ACPNADP+ oxidoreductase | 10-methyl-3-oxo-undecanoyl-ACP + H+ + NADPH <-> 10-methyl-3-hydroxy-undecanoyl-ACP + NADP+ | cytosol | 1.1.1.100 | BCERE0007_RS09165 or BCERE0007_RS00775 or BCERE0007_RS16995 or BCERE0007_RS16410 or BCERE0007_RS21280 or BCERE0007_RS18120 or BCERE0007_RS10595 | -
3-hydroxyacyl-CoA dehydratase (3-hydroxyisobutyryl-CoA) | 2-Methylprop-2-enoyl-CoA + H2O -> (S)-3-Hydroxyisobutyryl-CoA | cytosol | 4.2.1.17 | WP_002015250.1 or BCERE0007_RS20740 or WP_002010905.1 or WP_002012316.1 or WP_002013746.1 or WP_002088868.1 or WP_002015489.1 | -
3-hydroxyacyl-CoA ((R)-3-hydroxybutanoyl-CoA) | (R)-3-hydroxybutanoyl-CoA(4-) <-> crotonoyl-CoA(4-) + H2O | cytosol | 4.2.1.55 | WP_002017012.1 or BCERE0007_RS06375 or WP_001067911.1 or BCERE0007_RS04250 | -
3-hydroxyacyl-CoA dehydratase (3-hydroxybutanoyl-CoA) | (S)-3-hydroxybutanoyl-CoA(4-) <-> crotonoyl-CoA(4-) + H2O | cytosol | 4.2.1.17 | WP_002015489.1 or WP_002088868.1 or WP_002013746.1 or BCERE0007_RS20740 or WP_002015250.1 or WP_002010905.1 or WP_002012316.1 | -
2-Methylprop-2-enoyl-CoA (2-Methylbut-2-enoyl-CoA) | 2-methylcrotonoyl-CoA(4-) + H2O <-> (2S,3S)-3-hydroxy-2-methylbutanoyl-CoA(4-) | cytosol | 4.2.1.17 | (WP_002015250.1 or BCERE0007_RS20740 or WP_002010905.1 or WP_002012316.1 or WP_002013746.1 or WP_002088868.1 or WP_002015489.1) or BCERE0007_RS23175 | -
3-hydroxyacyl-CoA dehydrogenase (2-Methylacetoacetyl-CoA) | (2S,3S)-3-hydroxy-2-methylbutanoyl-CoA(4-) + NAD+ <-> 2-methylacetoacetyl-CoA(4-) + H+ + NADH | cytosol | 1.1.1.35 | ((BCERE0007_RS23175 or WP_002015954.1) and BCERE0007_RS23175) or (BCERE0007_RS23175 or WP_002015954.1) | -
Fatty-Acid- Coenzyme A Ligase (Tetradecanoate) | ATP + CoA + tetradecanoate (n-C14:0) -> AMP + Diphosphate + Tetradecanoyl-CoA (n-C14:0CoA) | cytosol | 6.2.1.3 | BCERE0007_RS05155 or BCERE0007_RS26920 or WP_033715656.1 or BCERE0007_RS09000 or WP_002165019.1 or WP_002011193.1 or BCERE0007_RS15385 or WP_002014264.1 or BCERE0007_RS04315 or BCERE0007_RS16150 or BCERE0007_RS20730 | -
C160 Fatty Acid Activation | ATP + CoA + Hexadecanoate (n-C16:0) -> AMP + Palmitoyl-CoA (n-C16:0CoA) + Diphosphate | cytosol | 6.2.1.3 | (BCERE0007_RS09000 or BCERE0007_RS26920 or BCERE0007_RS05155 or WP_033715656.1 or BCERE0007_RS04315 or BCERE0007_RS20730 or BCERE0007_RS16150 or BCERE0007_RS15385 or WP_002165019.1 or WP_002011193.1 or WP_002014264.1) or BCERE0007_RS27665 | -
Fatty-Acid- Coenzyme A Ligase (Hexadecenoate) | ATP + CoA + Hexadecenoate (n-C16:1) <-> AMP + Hexadecenoyl-CoA (n-C16:1CoA) + Diphosphate | cytosol | - | BCERE0007_RS04315 or BCERE0007_RS16150 or BCERE0007_RS20730 or WP_002011193.1 or WP_002165019.1 or BCERE0007_RS15385 or WP_002014264.1 or BCERE0007_RS09000 or BCERE0007_RS26920 or BCERE0007_RS05155 or WP_033715656.1 | -
C180 Fatty Acid Activation | ATP + CoA + octadecanoate (n-C18:0) -> AMP + Diphosphate + Stearoyl-CoA (n-C18:0CoA) | cytosol | 6.2.1.3 | BCERE0007_RS20730 or BCERE0007_RS16150 or BCERE0007_RS04315 or WP_002014264.1 or WP_002165019.1 or WP_002011193.1 or BCERE0007_RS15385 or BCERE0007_RS09000 or WP_033715656.1 or BCERE0007_RS05155 or BCERE0007_RS26920 | -
C181 Fatty Acid Activation | ATP + CoA + octadecenoate (n-C18:1) -> AMP + Octadecenoyl-CoA (n-C18:1CoA) + Diphosphate | cytosol | 6.2.1.3 | BCERE0007_RS09000 or WP_033715656.1 or BCERE0007_RS26920 or BCERE0007_RS05155 or BCERE0007_RS16150 or BCERE0007_RS20730 or BCERE0007_RS04315 or WP_002014264.1 or WP_002165019.1 or WP_002011193.1 or BCERE0007_RS15385 | -
fatty-acid--CoA ligase (ANTEISO15) | ATP + CoA + Fatty acid (Anteiso-C15:0) <-> fa4coa,Anteiso-C15:0 CoA Anteisopentadecanoyl-CoA + AMP + Diphosphate | cytosol | 6.2.1.3 | WP_033715656.1 or BCERE0007_RS26920 or BCERE0007_RS05155 or BCERE0007_RS09000 or WP_002014264.1 or BCERE0007_RS15385 or WP_002165019.1 or WP_002011193.1 or BCERE0007_RS20730 or BCERE0007_RS16150 or BCERE0007_RS04315 | -
fatty-acid--CoA ligase (ANTEISO17) | ATP + CoA + Fatty acid (Anteiso-C17:0) <-> fa12coa,Anteiso-C17:0 CoA Anteisoheptadecanoyl-CoA + AMP + Diphosphate | cytosol | 6.2.1.3 | WP_002165019.1 or WP_002011193.1 or BCERE0007_RS15385 or WP_002014264.1 or BCERE0007_RS04315 or BCERE0007_RS20730 or BCERE0007_RS16150 or BCERE0007_RS26920 or BCERE0007_RS05155 or WP_033715656.1 or BCERE0007_RS09000 | -
fatty-acid--CoA ligase (ISO14) | ATP + CoA + Fatty acid (Iso-C14:0) <-> AMP + fa1coa,Iso-C14:0 CoA Isotetradecanoyl-CoA + Diphosphate | cytosol | 6.2.1.3 | BCERE0007_RS09000 or WP_033715656.1 or BCERE0007_RS05155 or BCERE0007_RS26920 or BCERE0007_RS16150 or BCERE0007_RS20730 or BCERE0007_RS04315 or WP_002014264.1 or WP_002011193.1 or WP_002165019.1 or BCERE0007_RS15385 | -
fatty-acid--CoA ligase (ISO15) | ATP + CoA + Fatty acid (Iso-C15:0) <-> AMP + fa3coa,Iso-C15:0 CoA Isopentadecanoyl-CoA + Diphosphate | cytosol | 6.2.1.3 | BCERE0007_RS15385 or WP_002165019.1 or WP_002011193.1 or WP_002014264.1 or BCERE0007_RS04315 or BCERE0007_RS16150 or BCERE0007_RS20730 or BCERE0007_RS26920 or BCERE0007_RS05155 or WP_033715656.1 or BCERE0007_RS09000 | -
fatty-acid--CoA ligase (ISO16) | ATP + CoA + Fatty acid (iso-C16:0) <-> AMP + fa6coa,Iso-C16:0 CoA Isohexadecanoyl-CoA + Diphosphate | cytosol | 6.2.1.3 | WP_002165019.1 or WP_002011193.1 or BCERE0007_RS15385 or WP_002014264.1 or BCERE0007_RS04315 or BCERE0007_RS16150 or BCERE0007_RS20730 or BCERE0007_RS05155 or BCERE0007_RS26920 or WP_033715656.1 or BCERE0007_RS09000 | -
fatty-acid--CoA ligase (ISO17) | ATP + CoA + Fatty acid (Iso-C17:0) <-> AMP + fa11coa, Iso-C17:0 CoA Isoheptadecanoyl-CoA + Diphosphate | cytosol | 6.2.1.3 | WP_002014264.1 or WP_002011193.1 or WP_002165019.1 or BCERE0007_RS15385 or BCERE0007_RS20730 or BCERE0007_RS16150 or BCERE0007_RS04315 or WP_033715656.1 or BCERE0007_RS26920 or BCERE0007_RS05155 or BCERE0007_RS09000 | -
3-hydroxyacyl-CoA dehydrogenase (acetoacetyl-CoA) | Acetoacetyl-CoA + H+ + NADH <-> (S)-3-hydroxybutanoyl-CoA(4-) + NAD+ | cytosol | 1.1.1.35 | (BCERE0007_RS23175 and (WP_002015954.1 or BCERE0007_RS23175)) or (WP_002015954.1 or BCERE0007_RS23175) | -
3-hydroxyacyl-CoA dehydrogenase (3-oxohexanoyl-CoA) | 3-Oxohexanoyl-CoA + H+ + NADH <-> (S)-3-Hydroxyhexanoyl-CoA + NAD+ | cytosol | 1.1.1.35 | ((WP_002015954.1 or BCERE0007_RS23175) and BCERE0007_RS23175) or (WP_002015954.1 or BCERE0007_RS23175) | -
3-hydroxyacyl-CoA dehydrogenase (3-oxooctanoyl-CoA) | 3-Oxooctanoyl-CoA + H+ + NADH <-> (S)-3-Hydroxyoctanoyl-CoA + NAD+ | cytosol | 1.1.1.35 | ((WP_002015954.1 or BCERE0007_RS23175) and BCERE0007_RS23175) or (WP_002015954.1 or BCERE0007_RS23175) | -
3-hydroxyacyl-CoA dehydratase (3-hydroxyoctanoyl-CoA) | (S)-3-Hydroxyoctanoyl-CoA <-> H2O + trans-Oct-2-enoyl-CoA | cytosol | 4.2.1.17 | WP_002088868.1 or WP_002015489.1 or WP_002013746.1 or WP_002010905.1 or WP_002015250.1 or BCERE0007_RS20740 or WP_002012316.1 | -
3-hydroxyacyl-CoA dehydrogenase (3-oxodecanoyl-CoA) | 3-Oxodecanoyl-CoA + H+ + NADH <-> (S)-3-Hydroxydecanoyl-CoA + NAD+ | cytosol | 1.1.1.35 | ((WP_002015954.1 or BCERE0007_RS23175) and BCERE0007_RS23175) or (BCERE0007_RS23175 or WP_002015954.1) | -
3-hydroxyacyl-CoA dehydratase (3-hydroxydecanoyl-CoA) | (S)-3-Hydroxydecanoyl-CoA <-> trans-Dec-2-enoyl-CoA + H2O | cytosol | 4.2.1.17 | WP_002012316.1 or WP_002010905.1 or WP_002015250.1 or BCERE0007_RS20740 or WP_002015489.1 or WP_002088868.1 or WP_002013746.1 | -
3-hydroxyacyl-CoA dehydrogenase (3-oxododecanoyl-CoA) | 3-Oxododecanoyl-CoA + H+ + NADH <-> (S)-3-Hydroxydodecanoyl-CoA + NAD+ | cytosol | 1.1.1.35 | (BCERE0007_RS23175 and (WP_002015954.1 or BCERE0007_RS23175)) or (BCERE0007_RS23175 or WP_002015954.1) | -
3-hydroxyacyl-CoA dehydratase (3-hydroxydodecanoyl-CoA) | (S)-3-Hydroxydodecanoyl-CoA <-> trans-Dodec-2-enoyl-CoA + H2O | cytosol | 4.2.1.17 | WP_002088868.1 or WP_002015489.1 or WP_002013746.1 or WP_002015250.1 or WP_002010905.1 or BCERE0007_RS20740 or WP_002012316.1 | -
3-hydroxyacyl-CoA dehydrogenase (3-oxotetradecanoyl-CoA) | 3-Oxotetradecanoyl-CoA + H+ + NADH <-> (S)-3-Hydroxytetradecanoyl-CoA + NAD+ | cytosol | 1.1.1.35 | ((BCERE0007_RS23175 or WP_002015954.1) and BCERE0007_RS23175) or (WP_002015954.1 or BCERE0007_RS23175) | -
3-hydroxyacyl-CoA dehydratase (3-hydroxytetradecanoyl-CoA) | (S)-3-Hydroxytetradecanoyl-CoA <-> H2O + trans-Tetradec-2-enoyl-CoA | cytosol | 4.2.1.17 | WP_002012316.1 or BCERE0007_RS20740 or WP_002015250.1 or WP_002010905.1 or WP_002013746.1 or WP_002088868.1 or WP_002015489.1 | -
3-hydroxyacyl-CoA dehydrogenase (3-oxohexadecanoyl-CoA) | 3-oxopalmitoyl-CoA(4-) + H+ + NADH <-> (S)-3-Hydroxyhexadecanoyl-CoA + NAD+ | cytosol | 1.1.1.35 | (BCERE0007_RS23175 and (WP_002015954.1 or BCERE0007_RS23175)) or (BCERE0007_RS23175 or WP_002015954.1) | -
3-hydroxyacyl-CoA dehydratase (3-hydroxyhexadecanoyl-CoA) | (S)-3-Hydroxyhexadecanoyl-CoA <-> H2O + trans-Hexadec-2-enoyl-CoA | cytosol | 4.2.1.17 | WP_002012316.1 or WP_002010905.1 or WP_002015250.1 or BCERE0007_RS20740 or WP_002015489.1 or WP_002088868.1 or WP_002013746.1 | -
3-hydroxyadipyl-CoA dehydrogenase (NADH) | (3S)-3-Hydroxyadipyl-CoA + NAD+ -> H+ + NADH + 3-Oxoadipyl-CoA | cytosol | 1.1.1.35 | (BCERE0007_RS23175 and (BCERE0007_RS23175 or WP_002015954.1)) or (BCERE0007_RS23175 or WP_002015954.1) | -
beta-ketoacyl-ACP synthase | Acetyl-ACP + H+ + Malonyl-[acyl-carrier protein] -> acyl carrier protein + Acetoacetyl-ACP + CO2 | cytosol | 2.3.1.41 | (BCERE0007_RS05575 or BCERE0007_RS09010) and BCERE0007_RS05580 | -
3-oxoacyl-[acyl-carrier-protein] reductase (n-C4:0) | Acetoacetyl-ACP + H+ + NADPH <-> (3R)-3-Hydroxyacyl-[acyl-carrier protein] + NADP+ | cytosol | 1.1.1.100 | BCERE0007_RS10595 or BCERE0007_RS18120 or BCERE0007_RS16410 or BCERE0007_RS21280 or BCERE0007_RS16995 or BCERE0007_RS00775 or BCERE0007_RS09165 | -
3-hydroxyacyl-[acyl-carrier-protein] dehydratase (n-C4:0) | (3R)-3-Hydroxyacyl-[acyl-carrier protein] -> But-2-enoyl-[acyl-carrier protein] + H2O | cytosol | 4.2.1.59 | - | -
enoyl-[acyl-carrier-protein] reductase (NADH) (n-C4:0) | But-2-enoyl-[acyl-carrier protein] + H+ + NADH -> Butyryl-ACP (n-C4:0ACP) + NAD+ | cytosol | 1.3.1.9 | BCERE0007_RS05790 | -
3-oxoacyl-[acyl-carrier-protein] synthase (n-C6:0) | Butyryl-ACP (n-C4:0ACP) + H+ + Malonyl-[acyl-carrier protein] -> 3-Oxohexanoyl-[acyl-carrier protein] + acyl carrier protein + CO2 | cytosol | 2.3.1.41 | (BCERE0007_RS05575 or BCERE0007_RS09010) and BCERE0007_RS05580 | -
3-oxoacyl-[acyl-carrier-protein] reductase (n-C6:0) | 3-Oxohexanoyl-[acyl-carrier protein] + H+ + NADPH <-> (R)-3-Hydroxyhexanoyl-[acyl-carrier protein] + NADP+ | cytosol | 1.1.1.100 | BCERE0007_RS18120 or BCERE0007_RS16410 or BCERE0007_RS21280 or BCERE0007_RS10595 or BCERE0007_RS16995 or BCERE0007_RS00775 or BCERE0007_RS09165 | -
3-hydroxyacyl-[acyl-carrier-protein] dehydratase (n-C6:0) | (R)-3-Hydroxyhexanoyl-[acyl-carrier protein] -> H2O + trans-Hex-2-enoyl-[acyl-carrier protein] | cytosol | 4.2.1.59 | - | -
enoyl-[acyl-carrier-protein] reductase (NADH) (n-C6:0) | H+ + NADH + trans-Hex-2-enoyl-[acyl-carrier protein] -> Hexanoyl-ACP (n-C6:0ACP) + NAD+ | cytosol | 1.3.1.9 | BCERE0007_RS05790 | -
3-oxoacyl-[acyl-carrier-protein] synthase (n-C8:0) | H+ + Hexanoyl-ACP (n-C6:0ACP) + Malonyl-[acyl-carrier protein] -> 3-Oxooctanoyl-[acyl-carrier protein] + acyl carrier protein + CO2 | cytosol | 2.3.1.41 | (BCERE0007_RS05575 or BCERE0007_RS09010) and BCERE0007_RS05580 | -
3-oxoacyl-[acyl-carrier-protein] reductase (n-C8:0) | 3-Oxooctanoyl-[acyl-carrier protein] + H+ + NADPH <-> (R)-3-Hydroxyoctanoyl-[acyl-carrier protein] + NADP+ | cytosol | 1.1.1.100 | BCERE0007_RS16995 or BCERE0007_RS00775 or BCERE0007_RS09165 or BCERE0007_RS10595 or BCERE0007_RS18120 or BCERE0007_RS16410 or BCERE0007_RS21280 | -
3-hydroxyacyl-[acyl-carrier-protein] dehydratase (n-C8:0) | (R)-3-Hydroxyoctanoyl-[acyl-carrier protein] -> H2O + trans-Oct-2-enoyl-[acyl-carrier protein] | cytosol | 4.2.1.59 | - | -
enoyl-[acyl-carrier-protein] reductase (NADH) (n-C8:0) | H+ + NADH + trans-Oct-2-enoyl-[acyl-carrier protein] -> NAD+ + Octanoyl-ACP (n-C8:0ACP) | cytosol | 1.3.1.9 | BCERE0007_RS05790 | -
3-oxoacyl-[acyl-carrier-protein] synthase (n-C10:0) | H+ + Malonyl-[acyl-carrier protein] + Octanoyl-ACP (n-C8:0ACP) -> 3-Oxodecanoyl-[acyl-carrier protein] + acyl carrier protein + CO2 | cytosol | 2.3.1.41 | (BCERE0007_RS09010 or BCERE0007_RS05575) and BCERE0007_RS05580 | -
3-oxoacyl-[acyl-carrier-protein] reductase (n-C10:0) | 3-Oxodecanoyl-[acyl-carrier protein] + H+ + NADPH <-> (R)-3-Hydroxydecanoyl-[acyl-carrier protein] + NADP+ | cytosol | 1.1.1.100 | BCERE0007_RS16995 or BCERE0007_RS09165 or BCERE0007_RS00775 or BCERE0007_RS10595 or BCERE0007_RS18120 or BCERE0007_RS21280 or BCERE0007_RS16410 | -
3-hydroxyacyl-[acyl-carrier-protein] dehydratase (n-C10:0) | (R)-3-Hydroxydecanoyl-[acyl-carrier protein] -> H2O + trans-Dec-2-enoyl-[acyl-carrier protein] | cytosol | 4.2.1.59 | - | -
enoyl-[acyl-carrier-protein] reductase (NADH) (n-C10:0) | H+ + NADH + trans-Dec-2-enoyl-[acyl-carrier protein] -> Decanoyl-ACP (n-C10:0ACP) + NAD+ | cytosol | 1.3.1.9 | BCERE0007_RS05790 | -
3-oxoacyl-[acyl-carrier-protein] synthase (n-C12:0) | Decanoyl-ACP (n-C10:0ACP) + H+ + Malonyl-[acyl-carrier protein] -> 3-Oxododecanoyl-[acyl-carrier protein] + acyl carrier protein + CO2 | cytosol | 2.3.1.41 | (BCERE0007_RS09010 or BCERE0007_RS05575) and BCERE0007_RS05580 | -
3-oxoacyl-[acyl-carrier-protein] reductase (n-C12:0) | 3-Oxododecanoyl-[acyl-carrier protein] + H+ + NADPH <-> (R)-3-Hydroxydodecanoyl-[acyl-carrier protein] + NADP+ | cytosol | 1.1.1.100 | BCERE0007_RS18120 or BCERE0007_RS16410 or BCERE0007_RS21280 or BCERE0007_RS10595 or BCERE0007_RS16995 or BCERE0007_RS00775 or BCERE0007_RS09165 | -
3-hydroxyacyl-[acyl-carrier-protein] dehydratase (n-C12:0) | (R)-3-Hydroxydodecanoyl-[acyl-carrier protein] -> H2O + trans-Dodec-2-enoyl-[acyl-carrier protein] | cytosol | 4.2.1.59 | - | -
enoyl-[acyl-carrier-protein] reductase (NADH) (n-C12:0) | H+ + NADH + trans-Dodec-2-enoyl-[acyl-carrier protein] -> Dodecanoyl-ACP (n-C12:0ACP) + NAD+ | cytosol | 1.3.1.9 | BCERE0007_RS05790 | -
3-oxoacyl-[acyl-carrier-protein] synthase (n-C14:0) | Dodecanoyl-ACP (n-C12:0ACP) + H+ + Malonyl-[acyl-carrier protein] -> 3-Oxotetradecanoyl-[acyl-carrier protein] + acyl carrier protein + CO2 | cytosol | 2.3.1.41 | (BCERE0007_RS09010 or BCERE0007_RS05575) and BCERE0007_RS05580 | -
3-oxoacyl-[acyl-carrier-protein] reductase (n-C14:0) | 3-Oxotetradecanoyl-[acyl-carrier protein] + H+ + NADPH <-> (R)-3-Hydroxytetradecanoyl-[acyl-carrier protein] + NADP+ | cytosol | 1.1.1.100 | BCERE0007_RS09165 or BCERE0007_RS00775 or BCERE0007_RS16995 or BCERE0007_RS10595 or BCERE0007_RS16410 or BCERE0007_RS21280 or BCERE0007_RS18120 | -
3-hydroxyacyl-[acyl-carrier-protein] dehydratase (n-C14:0) | (R)-3-Hydroxytetradecanoyl-[acyl-carrier protein] -> H2O + trans-Tetradec-2-enoyl-[acyl-carrier protein] | cytosol | 4.2.1.59 | - | -
enoyl-[acyl-carrier-protein] reductase (NADH) (n-C14:0) | H+ + NADH + trans-Tetradec-2-enoyl-[acyl-carrier protein] -> Myristoyl-ACP (n-C14:0ACP) + NAD+ | cytosol | 1.3.1.9 | BCERE0007_RS05790 | -
3-oxoacyl-[acyl-carrier-protein] synthase (n-C16:0) | H+ + Malonyl-[acyl-carrier protein] + Myristoyl-ACP (n-C14:0ACP) -> 3-Oxohexadecanoyl-[acyl-carrier protein] + acyl carrier protein + CO2 | cytosol | 2.3.1.41 | BCERE0007_RS05580 and (BCERE0007_RS09010 or BCERE0007_RS05575) | -
3-oxoacyl-[acyl-carrier-protein] reductase (n-C16:0) | 3-Oxohexadecanoyl-[acyl-carrier protein] + H+ + NADPH <-> R-3-hydroxypalmitoyl-[acyl-carrier protein] + NADP+ | cytosol | 1.1.1.100 | BCERE0007_RS18120 or BCERE0007_RS21280 or BCERE0007_RS16410 or BCERE0007_RS10595 or BCERE0007_RS16995 or BCERE0007_RS09165 or BCERE0007_RS00775 | -
3-hydroxyacyl-[acyl-carrier-protein] dehydratase (n-C16:0) | R-3-hydroxypalmitoyl-[acyl-carrier protein] -> H2O + trans-Hexadec-2-enoyl-[acyl-carrier protein] | cytosol | 4.2.1.59 | - | -
enoyl-[acyl-carrier-protein] reductase (NADH) (n-C16:0) | H+ + NADH + trans-Hexadec-2-enoyl-[acyl-carrier protein] -> NAD+ + Palmitoyl-ACP (n-C16:0ACP) | cytosol | 1.3.1.9 | BCERE0007_RS05790 | -
3-oxoacyl-[acyl-carrier-protein] synthase (n-C18:0) | H+ + Malonyl-[acyl-carrier protein] + Palmitoyl-ACP (n-C16:0ACP) -> 3-Oxooctadecanoyl-[acyl-carrier protein] + acyl carrier protein + CO2 | cytosol | 2.3.1.41 | (BCERE0007_RS05575 or BCERE0007_RS09010) and BCERE0007_RS05580 | -
3-oxoacyl-[acyl-carrier-protein] reductase (n-C18:0) | 3-Oxooctadecanoyl-[acyl-carrier protein] + H+ + NADPH <-> (R)-3-Hydroxyoctadecanoyl-[acyl-carrier protein] + NADP+ | cytosol | 1.1.1.100 | BCERE0007_RS00775 or BCERE0007_RS09165 or BCERE0007_RS16995 or BCERE0007_RS16410 or BCERE0007_RS21280 or BCERE0007_RS18120 or BCERE0007_RS10595 | -
3-hydroxyacyl-[acyl-carrier-protein] dehydratase (n-C18:0) | (R)-3-Hydroxyoctadecanoyl-[acyl-carrier protein] -> H2O + trans-octadec-2-enoyl-[acyl-carrier protein] | cytosol | 4.2.1.59 | - | -
enoyl-[acyl-carrier-protein] reductase (NADH) (n-C18:0) | H+ + NADH + trans-octadec-2-enoyl-[acyl-carrier protein] -> NAD+ + Octadecanoyl-ACP (n-C18:0ACP) | cytosol | 1.3.1.9 | BCERE0007_RS05790 | -